AGORA2 Bacillus cereus HuA4 10: Selenoamino acid metabolism
Organism: Bacillus cereus HuA4 10
4 reactions and 18 genes.

1. Cystathionine Gamma-Lyase (HMR_7137), EC 4.4.1.1
   H2O + selenomethionine ⇌ 2-Oxobutanoate + Methaneselenol + Ammonium  (cytosol)
   Genes: 1053206.3.1169.peg

2. Se-Adenosylselenohomocysteine Hydrolase (SEAHCYSHYD), EC 3.3.1.1
   H2O + Se-Adenosylselenohomocysteine → Adenosine + Selenohomocysteine  (cytosol)
   Genes: WP_002151487.1 or IGC_RS12775 or WP_002149253.1 or WP_002147141.1 or IGC_RS26220 or WP_002148095.1 or IGC_RS12770 or IGC_RS19365 or WP_002151936.1 or IGC_RS06420 or WP_002149590.1 or WP_002148230.1

3. Selanocystathionine Beta-Synthase (SELCYSTS), EC 4.2.1.22
   Selenohomocysteine + L-serine → H2O + Selenocystathionine  (cytosol)
   Genes: IGC_RS05875

4. selenocysteine synthase (SELCYSS), EC 2.9.1.1
   Selenophosphate + L-Seryl-tRNA(Sec) → H+ + phosphate + L-Selenocysteinyl-tRNA(Sec)  (cytosol)
   Genes: IGC_RS09715 or WP_002016061.1 or IGC_RS02135 or WP_002146286.1

Genes: 1053206.3.1169.peg, WP_002151487.1, IGC_RS12775, WP_002149253.1, WP_002147141.1, IGC_RS26220, WP_002148095.1, IGC_RS12770, IGC_RS19365, WP_002151936.1, IGC_RS06420, WP_002149590.1, WP_002148230.1, IGC_RS09715, WP_002016061.1, IGC_RS02135, WP_002146286.1, IGC_RS05875